beta-Alanine metabolism in an organism or community that the file does not name
Subsystem of Skeletal Muscle ['T3(81427)'] (ACabbia/tissueModels-distance), a genome-scale metabolic model of an organism or community that the file does not name. It holds 9 reactions and 18 genes.
The model file names no subsystems; reactions are grouped by the subsystem or pathway that their identifiers have in BiGG, VMH, KEGG or MetaCyc, so a group may be only a fragment of its pathway.

reaction | equation | compartment | EC | gene rule | PMID
APAT2rm: 3-Aminopropanoate:2-oxoglutarate aminotransferase (m) | 2-oxoglutarate(2-) + beta-alanine ⇌ L-glutamate(1-) + 3-oxopropanoate | mitochondrion | 2.6.1.19, 2.6.1.55 | HGNC:23 | -
PRPNCOAHYDm: Propenoyl-CoA hydrolase (m) | H2O + acryloyl-CoA(4-) → 3-hydroxypropanoyl-CoA(4-) | mitochondrion | 4.2.1.116, 4.2.1.17 | HGNC:3151 or HGNC:3247 or (HGNC:4801 and HGNC:4803) or HGNC:890 | -
r0596: 3-hydroxyisobutyryl-CoA hydrolase beta-Alanine metabolism / Propanoate metabolism EC:3.1.2.4 | 3-hydroxypropanoyl-CoA(4-) + H2O → 3-hydroxypropionate + coenzyme A(4-) + H+ | mitochondrion | 3.1.2.4 | HGNC:4908 | -
SPMDOX: Spermidine:(acceptor) oxidoreductase | H2O + dioxygen + spermidine(3+) → trimethylenediaminium + 4-ammoniobutanal + hydrogen peroxide | cytoplasm | - | - | -
13DAMPPOX: 1,3-Diaminopropane:oxygen oxidoreductase (deaminating) | trimethylenediaminium + H2O + dioxygen → 3-aminopropanal + hydrogen peroxide + ammonium | cytoplasm | - | HGNC:549 or HGNC:550 or HGNC:80 | -
BAMPPALDOX: beta-Aminopropion aldehyde:NAD+ oxidoreductase | 3-aminopropanal + H2O + NAD(1-) → beta-alanine + 2 H+ + NADH(2-) | cytoplasm | - | HGNC:15472 or HGNC:402 or HGNC:403 or HGNC:412 or HGNC:877 | -
r0283: L-Histidine:beta-alanine ligase (AMP-forming) Alanine and aspartate metabolism / Histidine metabolism / beta-Alanine metabolism EC:6.3.2.11 | beta-alanine + ATP(4-) + L-histidine → AMP(2-) + carnosine + H+ + diphosphate(3-) | cytoplasm | - | HGNC:29268 | -
NBAHH_ir: Nalpha-(beta-alanyl)-L-histidine hydrolase IR | carnosine + H2O → beta-alanine + L-histidine | cytoplasm | - | HGNC:20675 or HGNC:24437 | -
r0466: alpha-Aminobutyryl histidine hydrolase Urea cycle and metabolism of amino groups EC:3.4.13.3 | Homocarnosine + H2O → gamma-aminobutyric acid + L-histidine | cytoplasm | 3.4.13.18, 3.4.13.20, 3.4.13.3 | - | -